ecModel (SysBioChalmers/EnzymeConstrained_humanModels): Leukotriene metabolism (part 2 of 6)
Organism: Homo sapiens
998 reactions and 117 genes.

reaction | equation | compartment | EC | gene rule | PMID
HMR_1274No1: (No1) | 3(S),5(S),12(R)-trihydroxy-eicosa-8-trans-6,14-cis-trienoyl-CoA [mitochondria] + NAD+ [mitochondria] + 1.5288e-07 prot_P40939 [extracellular] + 1.5288e-07 prot_Q16836 [extracellular] + 1.5288e-07 prot_Q99714 [extracellular] => 3-oxo-5(S),12(R)-dihydroxy-eicosa-8-trans-6,14-cis-trienoyl-CoA [mitochondria] + H+ [mitochondria] + NADH [mitochondria] | several | - | HSD17B10 and HADHA and HADH | -
HMR_1276No1: (No1) | 3-oxo-5(S),12(R)-dihydroxy-eicosa-8-trans-6,14-cis-trienoyl-CoA [mitochondria] + CoA [mitochondria] + 1.8769e-05 prot_P40939 [extracellular] + 1.8769e-05 prot_P42765 [extracellular] + 1.8769e-05 prot_P55084 [extracellular] => 3(S),10(R)-OH-octadeca-6-trans-4,12-cis-trienoyl-CoA [mitochondria] + acetyl-CoA [mitochondria] | several | - | HADHA and HADHB and ACAA2 | -
arm_HMR_1278: (arm) | 3(S),10(R)-OH-octadeca-6-trans-4,12-cis-trienoyl-CoA + H2O => pmet_HMR_1278 | mitochondria | - | ACOT7 or ACOT2 or ACOT1 | -
HMR_1278No1: (No1) | 8.4175e-07 prot_O00154 [extracellular] + pmet_HMR_1278 [mitochondria] => 3(S),10(R)-OH-octadeca-6-trans-4,12-cis-trienoate [mitochondria] + CoA [mitochondria] + H+ [mitochondria] | several | - | ACOT7 | -
HMR_1278No2: (No2) | 8.4175e-07 prot_P49753 [extracellular] + pmet_HMR_1278 [mitochondria] => 3(S),10(R)-OH-octadeca-6-trans-4,12-cis-trienoate [mitochondria] + CoA [mitochondria] + H+ [mitochondria] | several | - | ACOT2 | -
HMR_1278No3: (No3) | 8.4175e-07 prot_Q86TX2 [extracellular] + pmet_HMR_1278 [mitochondria] => 3(S),10(R)-OH-octadeca-6-trans-4,12-cis-trienoate [mitochondria] + CoA [mitochondria] + H+ [mitochondria] | several | - | ACOT1 | -
HMR_1270No2: (No2) | 12.8601 prot_Q15067 [extracellular] + pmet_HMR_1270 [mitochondria] => 5(S),12(R)-dihydroxy-eicosa-2,8-trans-6,14-cis-tetraenoyl-CoA [mitochondria] + H2O2 [mitochondria] | several | - | ACOX1 | -
HMR_1264_REVNo2: (reversible) (No2) | 0.0095785 prot_O95573 [extracellular] + pmet_HMR_1264_REV [mitochondria] => 10,11-dihydro-LTB4-CoA [mitochondria] + AMP [mitochondria] + PPi [mitochondria] | several | - | ACSL3 | -
HMR_1264_REVNo3: (reversible) (No3) | 0.0095785 prot_P33121 [extracellular] + pmet_HMR_1264_REV [mitochondria] => 10,11-dihydro-LTB4-CoA [mitochondria] + AMP [mitochondria] + PPi [mitochondria] | several | - | ACSL1 | -
HMR_1264_REVNo4: (reversible) (No4) | 0.0095785 prot_Q9ULC5 [extracellular] + pmet_HMR_1264_REV [mitochondria] => 10,11-dihydro-LTB4-CoA [mitochondria] + AMP [mitochondria] + PPi [mitochondria] | several | - | ACSL5 | -
HMR_1232No2: (No2) | 1.5518e-06 prot_P16152 [extracellular] + pmet_HMR_1232 [mitochondria] => 10,11-dihydro-LTB4 [mitochondria] + NADP+ [mitochondria] | several | - | CBR1 | -
HMR_1232No3: (No3) | 1.5518e-06 prot_O75828 [extracellular] + pmet_HMR_1232 [mitochondria] => 10,11-dihydro-LTB4 [mitochondria] + NADP+ [mitochondria] | several | - | CBR3 | -
arm_HMR_1281_REV: (reversible) (arm) | 10,11-dihydro-12-oxo-LTB4 + H+ + NADPH => pmet_HMR_1281_REV | mitochondria | - | DHRS4 or CBR1 or CBR3 | -
HMR_1281_REVNo1: (reversible) (No1) | 1.5518e-06 prot_Q9BTZ2 [extracellular] + pmet_HMR_1281_REV [mitochondria] => 10,11-dihydro-12-epi-LTB4 [mitochondria] + NADP+ [mitochondria] | several | - | DHRS4 | -
arm_HMR_1281: (arm) | 10,11-dihydro-12-epi-LTB4 + NADP+ => pmet_HMR_1281 | mitochondria | - | DHRS4 or CBR1 or CBR3 | -
HMR_1281No1: (No1) | 1.1431e-06 prot_Q9BTZ2 [extracellular] + pmet_HMR_1281 [mitochondria] => 10,11-dihydro-12-oxo-LTB4 [mitochondria] + H+ [mitochondria] + NADPH [mitochondria] | several | - | DHRS4 | -
HMR_1281No2: (No2) | 1.1431e-06 prot_P16152 [extracellular] + pmet_HMR_1281 [mitochondria] => 10,11-dihydro-12-oxo-LTB4 [mitochondria] + H+ [mitochondria] + NADPH [mitochondria] | several | - | CBR1 | -
HMR_1281No3: (No3) | 1.1431e-06 prot_O75828 [extracellular] + pmet_HMR_1281 [mitochondria] => 10,11-dihydro-12-oxo-LTB4 [mitochondria] + H+ [mitochondria] + NADPH [mitochondria] | several | - | CBR3 | -
HMR_1281_REVNo2: (reversible) (No2) | 1.5518e-06 prot_P16152 [extracellular] + pmet_HMR_1281_REV [mitochondria] => 10,11-dihydro-12-epi-LTB4 [mitochondria] + NADP+ [mitochondria] | several | - | CBR1 | -
HMR_1281_REVNo3: (reversible) (No3) | 1.5518e-06 prot_O75828 [extracellular] + pmet_HMR_1281_REV [mitochondria] => 10,11-dihydro-12-epi-LTB4 [mitochondria] + NADP+ [mitochondria] | several | - | CBR3 | -
HMR_1229No2: (No2) | 4.7893e-05 prot_Q53GQ0 [extracellular] + pmet_HMR_1229 [mitochondria] => 10,11-dihydro-12-oxo-LTB4 [mitochondria] + NAD+ [mitochondria] | several | - | HSD17B12 | -
HMR_1120_REVNo2: (reversible) (No2) | 2.8935e-08 prot_P09211 [extracellular] + pmet_HMR_1120_REV [mitochondria] => 12-keto-LTB4 [mitochondria] + GSH [mitochondria] | several | - | GSTP1 | -
HMR_1120_REVNo3: (reversible) (No3) | 2.8935e-08 prot_Q99735 [extracellular] + pmet_HMR_1120_REV [mitochondria] => 12-keto-LTB4 [mitochondria] + GSH [mitochondria] | several | - | MGST2 | -
HMR_1120_REVNo4: (reversible) (No4) | 2.8935e-08 prot_O43708 [extracellular] + pmet_HMR_1120_REV [mitochondria] => 12-keto-LTB4 [mitochondria] + GSH [mitochondria] | several | - | GSTZ1 | -
HMR_1120_REVNo5: (reversible) (No5) | 2.8935e-08 prot_P21266 [extracellular] + pmet_HMR_1120_REV [mitochondria] => 12-keto-LTB4 [mitochondria] + GSH [mitochondria] | several | - | GSTM3 | -
HMR_1120_REVNo6: (reversible) (No6) | 2.8935e-08 prot_O14880 [extracellular] + pmet_HMR_1120_REV [mitochondria] => 12-keto-LTB4 [mitochondria] + GSH [mitochondria] | several | - | MGST3 | -
HMR_1120_REVNo7: (reversible) (No7) | 3.7037e-06 prot_O14684 [extracellular] + pmet_HMR_1120_REV [mitochondria] => 12-keto-LTB4 [mitochondria] + GSH [mitochondria] | several | - | PTGES | -
HMR_1120_REVNo8: (reversible) (No8) | 2.8935e-08 prot_P78417 [extracellular] + pmet_HMR_1120_REV [mitochondria] => 12-keto-LTB4 [mitochondria] + GSH [mitochondria] | several | - | GSTO1 | -
HMR_1120_REVNo9: (reversible) (No9) | 2.8935e-08 prot_Q03013 [extracellular] + pmet_HMR_1120_REV [mitochondria] => 12-keto-LTB4 [mitochondria] + GSH [mitochondria] | several | - | GSTM4 | -
HMR_1120_REVNo10: (reversible) (No10) | 2.8935e-08 prot_O15217 [extracellular] + pmet_HMR_1120_REV [mitochondria] => 12-keto-LTB4 [mitochondria] + GSH [mitochondria] | several | - | GSTA4 | -
HMR_1120_REVNo11: (reversible) (No11) | 2.8935e-08 prot_Q9Y2Q3 [extracellular] + pmet_HMR_1120_REV [mitochondria] => 12-keto-LTB4 [mitochondria] + GSH [mitochondria] | several | - | GSTK1 | -
arm_HMR_1124_REV: (reversible) (arm) | 12-oxo-c-LTB3 + H+ + NADPH => pmet_HMR_1124_REV | mitochondria | - | DHRS4 or CBR1 or CBR3 | -
HMR_1124_REVNo1: (reversible) (No1) | 1.5518e-06 prot_Q9BTZ2 [extracellular] + pmet_HMR_1124_REV [mitochondria] => 10,11-dihydro-12R-hydroxy-LTC4 [mitochondria] + NADP+ [mitochondria] | several | - | DHRS4 | -
arm_HMR_1124: (arm) | 10,11-dihydro-12R-hydroxy-LTC4 + NADP+ => pmet_HMR_1124 | mitochondria | - | DHRS4 or CBR1 or CBR3 | -
HMR_1124No1: (No1) | 1.1431e-06 prot_Q9BTZ2 [extracellular] + pmet_HMR_1124 [mitochondria] => 12-oxo-c-LTB3 [mitochondria] + H+ [mitochondria] + NADPH [mitochondria] | several | - | DHRS4 | -
HMR_1124No2: (No2) | 1.1431e-06 prot_P16152 [extracellular] + pmet_HMR_1124 [mitochondria] => 12-oxo-c-LTB3 [mitochondria] + H+ [mitochondria] + NADPH [mitochondria] | several | - | CBR1 | -
HMR_1124No3: (No3) | 1.1431e-06 prot_O75828 [extracellular] + pmet_HMR_1124 [mitochondria] => 12-oxo-c-LTB3 [mitochondria] + H+ [mitochondria] + NADPH [mitochondria] | several | - | CBR3 | -
HMR_1124_REVNo2: (reversible) (No2) | 1.5518e-06 prot_P16152 [extracellular] + pmet_HMR_1124_REV [mitochondria] => 10,11-dihydro-12R-hydroxy-LTC4 [mitochondria] + NADP+ [mitochondria] | several | - | CBR1 | -
HMR_1124_REVNo3: (reversible) (No3) | 1.5518e-06 prot_O75828 [extracellular] + pmet_HMR_1124_REV [mitochondria] => 10,11-dihydro-12R-hydroxy-LTC4 [mitochondria] + NADP+ [mitochondria] | several | - | CBR3 | -
HMR_1120No2: (No2) | 2.0276e-07 prot_P09211 [extracellular] + pmet_HMR_1120 [mitochondria] => 12-oxo-c-LTB3 [mitochondria] | several | - | GSTP1 | -
HMR_1120No3: (No3) | 2.0276e-07 prot_Q99735 [extracellular] + pmet_HMR_1120 [mitochondria] => 12-oxo-c-LTB3 [mitochondria] | several | - | MGST2 | -
HMR_1120No4: (No4) | 2.0276e-07 prot_O43708 [extracellular] + pmet_HMR_1120 [mitochondria] => 12-oxo-c-LTB3 [mitochondria] | several | - | GSTZ1 | -
HMR_1120No5: (No5) | 2.0276e-07 prot_P21266 [extracellular] + pmet_HMR_1120 [mitochondria] => 12-oxo-c-LTB3 [mitochondria] | several | - | GSTM3 | -
HMR_1120No6: (No6) | 2.0276e-07 prot_O14880 [extracellular] + pmet_HMR_1120 [mitochondria] => 12-oxo-c-LTB3 [mitochondria] | several | - | MGST3 | -
HMR_1120No7: (No7) | 3.7037e-06 prot_O14684 [extracellular] + pmet_HMR_1120 [mitochondria] => 12-oxo-c-LTB3 [mitochondria] | several | - | PTGES | -
HMR_1120No8: (No8) | 2.0276e-07 prot_P78417 [extracellular] + pmet_HMR_1120 [mitochondria] => 12-oxo-c-LTB3 [mitochondria] | several | - | GSTO1 | -
HMR_1120No9: (No9) | 2.0276e-07 prot_Q03013 [extracellular] + pmet_HMR_1120 [mitochondria] => 12-oxo-c-LTB3 [mitochondria] | several | - | GSTM4 | -
HMR_1120No10: (No10) | 2.0276e-07 prot_O15217 [extracellular] + pmet_HMR_1120 [mitochondria] => 12-oxo-c-LTB3 [mitochondria] | several | - | GSTA4 | -
HMR_1120No11: (No11) | 2.0276e-07 prot_Q9Y2Q3 [extracellular] + pmet_HMR_1120 [mitochondria] => 12-oxo-c-LTB3 [mitochondria] | several | - | GSTK1 | -
HMR_1101No2: (No2) | 1.1292e-06 prot_P16152 [extracellular] + pmet_HMR_1101 [mitochondria] => 12-keto-LTB4 [mitochondria] + H+ [mitochondria] + NADH [mitochondria] | several | - | CBR1 | -
HMR_1101No3: (No3) | 1.1292e-06 prot_O75828 [extracellular] + pmet_HMR_1101 [mitochondria] => 12-keto-LTB4 [mitochondria] + H+ [mitochondria] + NADH [mitochondria] | several | - | CBR3 | -
arm_HMR_1102: (arm) | leukotriene B4 + NADP+ => pmet_HMR_1102 | mitochondria | - | DHRS4 or CBR1 or CBR3 | -
HMR_1102No1: (No1) | 1.1431e-06 prot_Q9BTZ2 [extracellular] + pmet_HMR_1102 [mitochondria] => 12-keto-LTB4 [mitochondria] + H+ [mitochondria] + NADPH [mitochondria] | several | - | DHRS4 | -
HMR_1102No2: (No2) | 1.1431e-06 prot_P16152 [extracellular] + pmet_HMR_1102 [mitochondria] => 12-keto-LTB4 [mitochondria] + H+ [mitochondria] + NADPH [mitochondria] | several | - | CBR1 | -
HMR_1102No3: (No3) | 1.1431e-06 prot_O75828 [extracellular] + pmet_HMR_1102 [mitochondria] => 12-keto-LTB4 [mitochondria] + H+ [mitochondria] + NADPH [mitochondria] | several | - | CBR3 | -
arm_HMR_1103: (arm) | leukotriene B4 + NAD+ => pmet_HMR_1103 | endoplasmic reticulum | - | DHRS4 or CBR1 or CBR3 | -
HMR_1103No1: (No1) | 1.1292e-06 prot_Q9BTZ2 [extracellular] + pmet_HMR_1103 [endoplasmic reticulum] => 12-keto-LTB4 [endoplasmic reticulum] + H+ [endoplasmic reticulum] + NADH [endoplasmic reticulum] | several | - | DHRS4 | -
HMR_1108No1: (No1) | 12-keto-LTB4 [endoplasmic reticulum] + H+ [endoplasmic reticulum] + NADPH [endoplasmic reticulum] + O2 [endoplasmic reticulum] + 0.0006065 prot_Q9HBI6 [extracellular] => 12-oxo-20-hydroxy-LTB4 [endoplasmic reticulum] + H2O [endoplasmic reticulum] + NADP+ [endoplasmic reticulum] | several | - | CYP4F11 | -
HMR_1110No1: (No1) | 12-oxo-20-hydroxy-LTB4 [endoplasmic reticulum] + H+ [endoplasmic reticulum] + NADPH [endoplasmic reticulum] + O2 [endoplasmic reticulum] + 0.0006065 prot_Q9HBI6 [extracellular] => 12-oxo-20-dihydroxy-LTB4 [endoplasmic reticulum] + H2O [endoplasmic reticulum] + NADP+ [endoplasmic reticulum] | several | - | CYP4F11 | -
HMR_1112No1: (No1) | 12-oxo-20-dihydroxy-LTB4 [endoplasmic reticulum] + H+ [endoplasmic reticulum] + NADPH [endoplasmic reticulum] + O2 [endoplasmic reticulum] + 0.0006065 prot_Q9HBI6 [extracellular] => 12-oxo-20-trihydroxy-LTB4 [endoplasmic reticulum] + H2O [endoplasmic reticulum] + NADP+ [endoplasmic reticulum] | several | - | CYP4F11 | -
arm_HMR_1121: (arm) | 12-keto-LTB4 + GSH => pmet_HMR_1121 | endoplasmic reticulum | - | MGST1 or GSTP1 or MGST2 or GSTZ1 or GSTM3 or MGST3 or PTGES or GSTO1 or GSTM4 or GSTA4 or GSTK1 | -
HMR_1121No1: (No1) | 2.0276e-07 prot_P10620 [extracellular] + pmet_HMR_1121 [endoplasmic reticulum] => 12-oxo-c-LTB3 [endoplasmic reticulum] | several | - | MGST1 | -
arm_HMR_1121_REV: (reversible) (arm) | 12-oxo-c-LTB3 => pmet_HMR_1121_REV | endoplasmic reticulum | - | MGST1 or GSTP1 or MGST2 or GSTZ1 or GSTM3 or MGST3 or PTGES or GSTO1 or GSTM4 or GSTA4 or GSTK1 | -
HMR_1121_REVNo1: (reversible) (No1) | 2.8935e-08 prot_P10620 [extracellular] + pmet_HMR_1121_REV [endoplasmic reticulum] => 12-keto-LTB4 [endoplasmic reticulum] + GSH [endoplasmic reticulum] | several | - | MGST1 | -
HMR_1121_REVNo2: (reversible) (No2) | 2.8935e-08 prot_P09211 [extracellular] + pmet_HMR_1121_REV [endoplasmic reticulum] => 12-keto-LTB4 [endoplasmic reticulum] + GSH [endoplasmic reticulum] | several | - | GSTP1 | -
HMR_1121_REVNo3: (reversible) (No3) | 2.8935e-08 prot_Q99735 [extracellular] + pmet_HMR_1121_REV [endoplasmic reticulum] => 12-keto-LTB4 [endoplasmic reticulum] + GSH [endoplasmic reticulum] | several | - | MGST2 | -
HMR_1121_REVNo4: (reversible) (No4) | 2.8935e-08 prot_O43708 [extracellular] + pmet_HMR_1121_REV [endoplasmic reticulum] => 12-keto-LTB4 [endoplasmic reticulum] + GSH [endoplasmic reticulum] | several | - | GSTZ1 | -
HMR_1121_REVNo5: (reversible) (No5) | 2.8935e-08 prot_P21266 [extracellular] + pmet_HMR_1121_REV [endoplasmic reticulum] => 12-keto-LTB4 [endoplasmic reticulum] + GSH [endoplasmic reticulum] | several | - | GSTM3 | -
HMR_1121_REVNo6: (reversible) (No6) | 2.8935e-08 prot_O14880 [extracellular] + pmet_HMR_1121_REV [endoplasmic reticulum] => 12-keto-LTB4 [endoplasmic reticulum] + GSH [endoplasmic reticulum] | several | - | MGST3 | -
HMR_1121_REVNo7: (reversible) (No7) | 3.7037e-06 prot_O14684 [extracellular] + pmet_HMR_1121_REV [endoplasmic reticulum] => 12-keto-LTB4 [endoplasmic reticulum] + GSH [endoplasmic reticulum] | several | - | PTGES | -
HMR_1121_REVNo8: (reversible) (No8) | 2.8935e-08 prot_P78417 [extracellular] + pmet_HMR_1121_REV [endoplasmic reticulum] => 12-keto-LTB4 [endoplasmic reticulum] + GSH [endoplasmic reticulum] | several | - | GSTO1 | -
HMR_1121_REVNo9: (reversible) (No9) | 2.8935e-08 prot_Q03013 [extracellular] + pmet_HMR_1121_REV [endoplasmic reticulum] => 12-keto-LTB4 [endoplasmic reticulum] + GSH [endoplasmic reticulum] | several | - | GSTM4 | -
HMR_1121_REVNo10: (reversible) (No10) | 2.8935e-08 prot_O15217 [extracellular] + pmet_HMR_1121_REV [endoplasmic reticulum] => 12-keto-LTB4 [endoplasmic reticulum] + GSH [endoplasmic reticulum] | several | - | GSTA4 | -
HMR_1121_REVNo11: (reversible) (No11) | 2.8935e-08 prot_Q9Y2Q3 [extracellular] + pmet_HMR_1121_REV [endoplasmic reticulum] => 12-keto-LTB4 [endoplasmic reticulum] + GSH [endoplasmic reticulum] | several | - | GSTK1 | -
HMR_1121No2: (No2) | 2.0276e-07 prot_P09211 [extracellular] + pmet_HMR_1121 [endoplasmic reticulum] => 12-oxo-c-LTB3 [endoplasmic reticulum] | several | - | GSTP1 | -
HMR_1121No3: (No3) | 2.0276e-07 prot_Q99735 [extracellular] + pmet_HMR_1121 [endoplasmic reticulum] => 12-oxo-c-LTB3 [endoplasmic reticulum] | several | - | MGST2 | -
HMR_1121No4: (No4) | 2.0276e-07 prot_O43708 [extracellular] + pmet_HMR_1121 [endoplasmic reticulum] => 12-oxo-c-LTB3 [endoplasmic reticulum] | several | - | GSTZ1 | -
HMR_1121No5: (No5) | 2.0276e-07 prot_P21266 [extracellular] + pmet_HMR_1121 [endoplasmic reticulum] => 12-oxo-c-LTB3 [endoplasmic reticulum] | several | - | GSTM3 | -
HMR_1121No6: (No6) | 2.0276e-07 prot_O14880 [extracellular] + pmet_HMR_1121 [endoplasmic reticulum] => 12-oxo-c-LTB3 [endoplasmic reticulum] | several | - | MGST3 | -
HMR_1121No7: (No7) | 3.7037e-06 prot_O14684 [extracellular] + pmet_HMR_1121 [endoplasmic reticulum] => 12-oxo-c-LTB3 [endoplasmic reticulum] | several | - | PTGES | -
HMR_1121No8: (No8) | 2.0276e-07 prot_P78417 [extracellular] + pmet_HMR_1121 [endoplasmic reticulum] => 12-oxo-c-LTB3 [endoplasmic reticulum] | several | - | GSTO1 | -
HMR_1121No9: (No9) | 2.0276e-07 prot_Q03013 [extracellular] + pmet_HMR_1121 [endoplasmic reticulum] => 12-oxo-c-LTB3 [endoplasmic reticulum] | several | - | GSTM4 | -
HMR_1121No10: (No10) | 2.0276e-07 prot_O15217 [extracellular] + pmet_HMR_1121 [endoplasmic reticulum] => 12-oxo-c-LTB3 [endoplasmic reticulum] | several | - | GSTA4 | -
HMR_1121No11: (No11) | 2.0276e-07 prot_Q9Y2Q3 [extracellular] + pmet_HMR_1121 [endoplasmic reticulum] => 12-oxo-c-LTB3 [endoplasmic reticulum] | several | - | GSTK1 | -
HMR_1103No2: (No2) | 1.1292e-06 prot_P16152 [extracellular] + pmet_HMR_1103 [endoplasmic reticulum] => 12-keto-LTB4 [endoplasmic reticulum] + H+ [endoplasmic reticulum] + NADH [endoplasmic reticulum] | several | - | CBR1 | -
HMR_1103No3: (No3) | 1.1292e-06 prot_O75828 [extracellular] + pmet_HMR_1103 [endoplasmic reticulum] => 12-keto-LTB4 [endoplasmic reticulum] + H+ [endoplasmic reticulum] + NADH [endoplasmic reticulum] | several | - | CBR3 | -
arm_HMR_1105: (arm) | leukotriene B4 + NADP+ => pmet_HMR_1105 | peroxisome | - | DHRS4 or CBR1 or CBR3 | -
HMR_1105No1: (No1) | 1.1431e-06 prot_Q9BTZ2 [extracellular] + pmet_HMR_1105 [peroxisome] => 12-keto-LTB4 [peroxisome] + H+ [peroxisome] + NADPH [peroxisome] | several | - | DHRS4 | -
arm_HMR_1122: (arm) | 12-keto-LTB4 + GSH => pmet_HMR_1122 | peroxisome | - | MGST1 or GSTP1 or MGST2 or GSTZ1 or GSTM3 or MGST3 or PTGES or GSTO1 or GSTM4 or GSTA4 or GSTK1 | -
HMR_1122No1: (No1) | 2.0276e-07 prot_P10620 [extracellular] + pmet_HMR_1122 [peroxisome] => 12-oxo-c-LTB3 [peroxisome] | several | - | MGST1 | -
arm_HMR_1122_REV: (reversible) (arm) | 12-oxo-c-LTB3 => pmet_HMR_1122_REV | peroxisome | - | MGST1 or GSTP1 or MGST2 or GSTZ1 or GSTM3 or MGST3 or PTGES or GSTO1 or GSTM4 or GSTA4 or GSTK1 | -
HMR_1122_REVNo1: (reversible) (No1) | 2.8935e-08 prot_P10620 [extracellular] + pmet_HMR_1122_REV [peroxisome] => 12-keto-LTB4 [peroxisome] + GSH [peroxisome] | several | - | MGST1 | -
arm_HMR_1230: (arm) | 12-keto-LTB4 + H+ + NADH => pmet_HMR_1230 | peroxisome | - | PTGR1 or HSD17B12 | -
HMR_1230No1: (No1) | 3.7037e-06 prot_Q14914 [extracellular] + pmet_HMR_1230 [peroxisome] => 10,11-dihydro-12-oxo-LTB4 [peroxisome] + NAD+ [peroxisome] | several | - | PTGR1 | -
arm_HMR_1233: (arm) | 10,11-dihydro-12-oxo-LTB4 + H+ + NADPH => pmet_HMR_1233 | peroxisome | - | DHRS4 or CBR1 or CBR3 | -
HMR_1233No1: (No1) | 1.5518e-06 prot_Q9BTZ2 [extracellular] + pmet_HMR_1233 [peroxisome] => 10,11-dihydro-LTB4 [peroxisome] + NADP+ [peroxisome] | several | - | DHRS4 | -
arm_HMR_1266_REV: (reversible) (arm) | 10,11-dihydro-LTB4 + ATP + CoA => pmet_HMR_1266_REV | peroxisome | - | ACSL4 or ACSL3 or ACSL1 or ACSL5 | -
HMR_1266_REVNo1: (reversible) (No1) | 0.0095785 prot_O60488 [extracellular] + pmet_HMR_1266_REV [peroxisome] => 10,11-dihydro-LTB4-CoA [peroxisome] + AMP [peroxisome] + PPi [peroxisome] | several | - | ACSL4 | -
arm_HMR_1266: (arm) | 10,11-dihydro-LTB4-CoA + AMP + PPi => pmet_HMR_1266 | peroxisome | - | ACSL4 or ACSL3 or ACSL1 or ACSL5 | -
HMR_1266No1: (No1) | 0.00023148 prot_O60488 [extracellular] + pmet_HMR_1266 [peroxisome] => 10,11-dihydro-LTB4 [peroxisome] + ATP [peroxisome] + CoA [peroxisome] | several | - | ACSL4 | -
HMR_1266No2: (No2) | 0.00023148 prot_O95573 [extracellular] + pmet_HMR_1266 [peroxisome] => 10,11-dihydro-LTB4 [peroxisome] + ATP [peroxisome] + CoA [peroxisome] | several | - | ACSL3 | -
HMR_1266No3: (No3) | 0.00023148 prot_P33121 [extracellular] + pmet_HMR_1266 [peroxisome] => 10,11-dihydro-LTB4 [peroxisome] + ATP [peroxisome] + CoA [peroxisome] | several | - | ACSL1 | -
HMR_1266No4: (No4) | 0.00023148 prot_Q9ULC5 [extracellular] + pmet_HMR_1266 [peroxisome] => 10,11-dihydro-LTB4 [peroxisome] + ATP [peroxisome] + CoA [peroxisome] | several | - | ACSL5 | -
arm_HMR_1271: (arm) | 10,11-dihydro-LTB4-CoA + O2 => pmet_HMR_1271 | peroxisome | - | ACOX3 or ACOX1 | -
HMR_1271No1: (No1) | 12.8601 prot_O15254 [extracellular] + pmet_HMR_1271 [peroxisome] => 5(S),12(R)-dihydroxy-eicosa-2,8-trans-6,14-cis-tetraenoyl-CoA [peroxisome] + H2O2 [peroxisome] | several | - | ACOX3 | -
HMR_1273No1: (No1) | 5(S),12(R)-dihydroxy-eicosa-2,8-trans-6,14-cis-tetraenoyl-CoA [peroxisome] + H2O [peroxisome] + 1.5288e-07 prot_P40939 [extracellular] + 1.5288e-07 prot_Q08426 [extracellular] + 1.5288e-07 prot_O75521 [extracellular] + 1.5288e-07 prot_P42126 [extracellular] => 3(S),5(S),12(R)-trihydroxy-eicosa-8-trans-6,14-cis-trienoyl-CoA [peroxisome] | several | - | HADHA and EHHADH and ECI1 and ECI2 | -
HMR_1275No1: (No1) | 3(S),5(S),12(R)-trihydroxy-eicosa-8-trans-6,14-cis-trienoyl-CoA [peroxisome] + NAD+ [peroxisome] + 1.5288e-07 prot_Q08426 [extracellular] + 1.5288e-07 prot_P09110 [extracellular] + 1.5288e-07 prot_P51659 [extracellular] => 3-oxo-5(S),12(R)-dihydroxy-eicosa-8-trans-6,14-cis-trienoyl-CoA [peroxisome] + H+ [peroxisome] + NADH [peroxisome] | several | - | ACAA1 and EHHADH and HSD17B4 | -
HMR_1277No1: (No1) | 3-oxo-5(S),12(R)-dihydroxy-eicosa-8-trans-6,14-cis-trienoyl-CoA [peroxisome] + CoA [peroxisome] + 1.8769e-05 prot_P09110 [extracellular] + 1.8769e-05 prot_Q9ULV0 [extracellular] => 3(S),10(R)-OH-octadeca-6-trans-4,12-cis-trienoyl-CoA [peroxisome] + acetyl-CoA [peroxisome] | several | - | ACAA1 and MYO5B | -
arm_HMR_1279: (arm) | 3(S),10(R)-OH-octadeca-6-trans-4,12-cis-trienoyl-CoA + H2O => pmet_HMR_1279 | peroxisome | - | ACOT7 or ACOT2 or ACOT1 | -
HMR_1279No1: (No1) | 8.4175e-07 prot_O00154 [extracellular] + pmet_HMR_1279 [peroxisome] => 3(S),10(R)-OH-octadeca-6-trans-4,12-cis-trienoate [peroxisome] + CoA [peroxisome] + H+ [peroxisome] | several | - | ACOT7 | -
HMR_1279No2: (No2) | 8.4175e-07 prot_P49753 [extracellular] + pmet_HMR_1279 [peroxisome] => 3(S),10(R)-OH-octadeca-6-trans-4,12-cis-trienoate [peroxisome] + CoA [peroxisome] + H+ [peroxisome] | several | - | ACOT2 | -
HMR_1279No3: (No3) | 8.4175e-07 prot_Q86TX2 [extracellular] + pmet_HMR_1279 [peroxisome] => 3(S),10(R)-OH-octadeca-6-trans-4,12-cis-trienoate [peroxisome] + CoA [peroxisome] + H+ [peroxisome] | several | - | ACOT1 | -
HMR_1271No2: (No2) | 12.8601 prot_Q15067 [extracellular] + pmet_HMR_1271 [peroxisome] => 5(S),12(R)-dihydroxy-eicosa-2,8-trans-6,14-cis-tetraenoyl-CoA [peroxisome] + H2O2 [peroxisome] | several | - | ACOX1 | -
HMR_1266_REVNo2: (reversible) (No2) | 0.0095785 prot_O95573 [extracellular] + pmet_HMR_1266_REV [peroxisome] => 10,11-dihydro-LTB4-CoA [peroxisome] + AMP [peroxisome] + PPi [peroxisome] | several | - | ACSL3 | -
HMR_1266_REVNo3: (reversible) (No3) | 0.0095785 prot_P33121 [extracellular] + pmet_HMR_1266_REV [peroxisome] => 10,11-dihydro-LTB4-CoA [peroxisome] + AMP [peroxisome] + PPi [peroxisome] | several | - | ACSL1 | -
HMR_1266_REVNo4: (reversible) (No4) | 0.0095785 prot_Q9ULC5 [extracellular] + pmet_HMR_1266_REV [peroxisome] => 10,11-dihydro-LTB4-CoA [peroxisome] + AMP [peroxisome] + PPi [peroxisome] | several | - | ACSL5 | -
HMR_1233No2: (No2) | 1.5518e-06 prot_P16152 [extracellular] + pmet_HMR_1233 [peroxisome] => 10,11-dihydro-LTB4 [peroxisome] + NADP+ [peroxisome] | several | - | CBR1 | -
HMR_1233No3: (No3) | 1.5518e-06 prot_O75828 [extracellular] + pmet_HMR_1233 [peroxisome] => 10,11-dihydro-LTB4 [peroxisome] + NADP+ [peroxisome] | several | - | CBR3 | -
arm_HMR_1282_REV: (reversible) (arm) | 10,11-dihydro-12-oxo-LTB4 + H+ + NADPH => pmet_HMR_1282_REV | peroxisome | - | DHRS4 or CBR1 or CBR3 | -
HMR_1282_REVNo1: (reversible) (No1) | 1.5518e-06 prot_Q9BTZ2 [extracellular] + pmet_HMR_1282_REV [peroxisome] => 10,11-dihydro-12-epi-LTB4 [peroxisome] + NADP+ [peroxisome] | several | - | DHRS4 | -
arm_HMR_1282: (arm) | 10,11-dihydro-12-epi-LTB4 + NADP+ => pmet_HMR_1282 | peroxisome | - | DHRS4 or CBR1 or CBR3 | -
HMR_1282No1: (No1) | 1.1431e-06 prot_Q9BTZ2 [extracellular] + pmet_HMR_1282 [peroxisome] => 10,11-dihydro-12-oxo-LTB4 [peroxisome] + H+ [peroxisome] + NADPH [peroxisome] | several | - | DHRS4 | -
HMR_1282No2: (No2) | 1.1431e-06 prot_P16152 [extracellular] + pmet_HMR_1282 [peroxisome] => 10,11-dihydro-12-oxo-LTB4 [peroxisome] + H+ [peroxisome] + NADPH [peroxisome] | several | - | CBR1 | -
HMR_1282No3: (No3) | 1.1431e-06 prot_O75828 [extracellular] + pmet_HMR_1282 [peroxisome] => 10,11-dihydro-12-oxo-LTB4 [peroxisome] + H+ [peroxisome] + NADPH [peroxisome] | several | - | CBR3 | -
HMR_1282_REVNo2: (reversible) (No2) | 1.5518e-06 prot_P16152 [extracellular] + pmet_HMR_1282_REV [peroxisome] => 10,11-dihydro-12-epi-LTB4 [peroxisome] + NADP+ [peroxisome] | several | - | CBR1 | -
HMR_1282_REVNo3: (reversible) (No3) | 1.5518e-06 prot_O75828 [extracellular] + pmet_HMR_1282_REV [peroxisome] => 10,11-dihydro-12-epi-LTB4 [peroxisome] + NADP+ [peroxisome] | several | - | CBR3 | -
HMR_1230No2: (No2) | 4.7893e-05 prot_Q53GQ0 [extracellular] + pmet_HMR_1230 [peroxisome] => 10,11-dihydro-12-oxo-LTB4 [peroxisome] + NAD+ [peroxisome] | several | - | HSD17B12 | -
HMR_1122_REVNo2: (reversible) (No2) | 2.8935e-08 prot_P09211 [extracellular] + pmet_HMR_1122_REV [peroxisome] => 12-keto-LTB4 [peroxisome] + GSH [peroxisome] | several | - | GSTP1 | -
HMR_1122_REVNo3: (reversible) (No3) | 2.8935e-08 prot_Q99735 [extracellular] + pmet_HMR_1122_REV [peroxisome] => 12-keto-LTB4 [peroxisome] + GSH [peroxisome] | several | - | MGST2 | -
HMR_1122_REVNo4: (reversible) (No4) | 2.8935e-08 prot_O43708 [extracellular] + pmet_HMR_1122_REV [peroxisome] => 12-keto-LTB4 [peroxisome] + GSH [peroxisome] | several | - | GSTZ1 | -
HMR_1122_REVNo5: (reversible) (No5) | 2.8935e-08 prot_P21266 [extracellular] + pmet_HMR_1122_REV [peroxisome] => 12-keto-LTB4 [peroxisome] + GSH [peroxisome] | several | - | GSTM3 | -
HMR_1122_REVNo6: (reversible) (No6) | 2.8935e-08 prot_O14880 [extracellular] + pmet_HMR_1122_REV [peroxisome] => 12-keto-LTB4 [peroxisome] + GSH [peroxisome] | several | - | MGST3 | -
HMR_1122_REVNo7: (reversible) (No7) | 3.7037e-06 prot_O14684 [extracellular] + pmet_HMR_1122_REV [peroxisome] => 12-keto-LTB4 [peroxisome] + GSH [peroxisome] | several | - | PTGES | -
HMR_1122_REVNo8: (reversible) (No8) | 2.8935e-08 prot_P78417 [extracellular] + pmet_HMR_1122_REV [peroxisome] => 12-keto-LTB4 [peroxisome] + GSH [peroxisome] | several | - | GSTO1 | -
HMR_1122_REVNo9: (reversible) (No9) | 2.8935e-08 prot_Q03013 [extracellular] + pmet_HMR_1122_REV [peroxisome] => 12-keto-LTB4 [peroxisome] + GSH [peroxisome] | several | - | GSTM4 | -
HMR_1122_REVNo10: (reversible) (No10) | 2.8935e-08 prot_O15217 [extracellular] + pmet_HMR_1122_REV [peroxisome] => 12-keto-LTB4 [peroxisome] + GSH [peroxisome] | several | - | GSTA4 | -
HMR_1122_REVNo11: (reversible) (No11) | 2.8935e-08 prot_Q9Y2Q3 [extracellular] + pmet_HMR_1122_REV [peroxisome] => 12-keto-LTB4 [peroxisome] + GSH [peroxisome] | several | - | GSTK1 | -
arm_HMR_1125_REV: (reversible) (arm) | 12-oxo-c-LTB3 + H+ + NADPH => pmet_HMR_1125_REV | peroxisome | - | DHRS4 or CBR1 or CBR3 | -
HMR_1125_REVNo1: (reversible) (No1) | 1.5518e-06 prot_Q9BTZ2 [extracellular] + pmet_HMR_1125_REV [peroxisome] => 10,11-dihydro-12R-hydroxy-LTC4 [peroxisome] + NADP+ [peroxisome] | several | - | DHRS4 | -
arm_HMR_1125: (arm) | 10,11-dihydro-12R-hydroxy-LTC4 + NADP+ => pmet_HMR_1125 | peroxisome | - | DHRS4 or CBR1 or CBR3 | -
HMR_1125No1: (No1) | 1.1431e-06 prot_Q9BTZ2 [extracellular] + pmet_HMR_1125 [peroxisome] => 12-oxo-c-LTB3 [peroxisome] + H+ [peroxisome] + NADPH [peroxisome] | several | - | DHRS4 | -
HMR_1125No2: (No2) | 1.1431e-06 prot_P16152 [extracellular] + pmet_HMR_1125 [peroxisome] => 12-oxo-c-LTB3 [peroxisome] + H+ [peroxisome] + NADPH [peroxisome] | several | - | CBR1 | -
HMR_1125No3: (No3) | 1.1431e-06 prot_O75828 [extracellular] + pmet_HMR_1125 [peroxisome] => 12-oxo-c-LTB3 [peroxisome] + H+ [peroxisome] + NADPH [peroxisome] | several | - | CBR3 | -
HMR_1125_REVNo2: (reversible) (No2) | 1.5518e-06 prot_P16152 [extracellular] + pmet_HMR_1125_REV [peroxisome] => 10,11-dihydro-12R-hydroxy-LTC4 [peroxisome] + NADP+ [peroxisome] | several | - | CBR1 | -
HMR_1125_REVNo3: (reversible) (No3) | 1.5518e-06 prot_O75828 [extracellular] + pmet_HMR_1125_REV [peroxisome] => 10,11-dihydro-12R-hydroxy-LTC4 [peroxisome] + NADP+ [peroxisome] | several | - | CBR3 | -
HMR_1122No2: (No2) | 2.0276e-07 prot_P09211 [extracellular] + pmet_HMR_1122 [peroxisome] => 12-oxo-c-LTB3 [peroxisome] | several | - | GSTP1 | -
HMR_1122No3: (No3) | 2.0276e-07 prot_Q99735 [extracellular] + pmet_HMR_1122 [peroxisome] => 12-oxo-c-LTB3 [peroxisome] | several | - | MGST2 | -
HMR_1122No4: (No4) | 2.0276e-07 prot_O43708 [extracellular] + pmet_HMR_1122 [peroxisome] => 12-oxo-c-LTB3 [peroxisome] | several | - | GSTZ1 | -
HMR_1122No5: (No5) | 2.0276e-07 prot_P21266 [extracellular] + pmet_HMR_1122 [peroxisome] => 12-oxo-c-LTB3 [peroxisome] | several | - | GSTM3 | -
HMR_1122No6: (No6) | 2.0276e-07 prot_O14880 [extracellular] + pmet_HMR_1122 [peroxisome] => 12-oxo-c-LTB3 [peroxisome] | several | - | MGST3 | -
HMR_1122No7: (No7) | 3.7037e-06 prot_O14684 [extracellular] + pmet_HMR_1122 [peroxisome] => 12-oxo-c-LTB3 [peroxisome] | several | - | PTGES | -
HMR_1122No8: (No8) | 2.0276e-07 prot_P78417 [extracellular] + pmet_HMR_1122 [peroxisome] => 12-oxo-c-LTB3 [peroxisome] | several | - | GSTO1 | -
HMR_1122No9: (No9) | 2.0276e-07 prot_Q03013 [extracellular] + pmet_HMR_1122 [peroxisome] => 12-oxo-c-LTB3 [peroxisome] | several | - | GSTM4 | -
HMR_1122No10: (No10) | 2.0276e-07 prot_O15217 [extracellular] + pmet_HMR_1122 [peroxisome] => 12-oxo-c-LTB3 [peroxisome] | several | - | GSTA4 | -
HMR_1122No11: (No11) | 2.0276e-07 prot_Q9Y2Q3 [extracellular] + pmet_HMR_1122 [peroxisome] => 12-oxo-c-LTB3 [peroxisome] | several | - | GSTK1 | -
HMR_1105No2: (No2) | 1.1431e-06 prot_P16152 [extracellular] + pmet_HMR_1105 [peroxisome] => 12-keto-LTB4 [peroxisome] + H+ [peroxisome] + NADPH [peroxisome] | several | - | CBR1 | -
HMR_1105No3: (No3) | 1.1431e-06 prot_O75828 [extracellular] + pmet_HMR_1105 [peroxisome] => 12-keto-LTB4 [peroxisome] + H+ [peroxisome] + NADPH [peroxisome] | several | - | CBR3 | -
arm_HMR_1106: (arm) | leukotriene B4 + NAD+ => pmet_HMR_1106 | peroxisome | - | DHRS4 or CBR1 or CBR3 | -
HMR_1106No1: (No1) | 1.1292e-06 prot_Q9BTZ2 [extracellular] + pmet_HMR_1106 [peroxisome] => 12-keto-LTB4 [peroxisome] + H+ [peroxisome] + NADH [peroxisome] | several | - | DHRS4 | -
HMR_1106No2: (No2) | 1.1292e-06 prot_P16152 [extracellular] + pmet_HMR_1106 [peroxisome] => 12-keto-LTB4 [peroxisome] + H+ [peroxisome] + NADH [peroxisome] | several | - | CBR1 | -
HMR_1106No3: (No3) | 1.1292e-06 prot_O75828 [extracellular] + pmet_HMR_1106 [peroxisome] => 12-keto-LTB4 [peroxisome] + H+ [peroxisome] + NADH [peroxisome] | several | - | CBR3 | -
HMR_1127No1: (No1) | H+ [mitochondria] + leukotriene B4 [mitochondria] + NADPH [mitochondria] + O2 [mitochondria] + 0.0006065 prot_Q9HBI6 [extracellular] => 20-OH-LTB4 [mitochondria] + H2O [mitochondria] + NADP+ [mitochondria] | several | - | CYP4F11 | -
HMR_1130No1: (No1) | 20-OH-LTB4 [mitochondria] + NAD+ [mitochondria] + 1.5288e-07 prot_P11766 [extracellular] => 20-oxo-LTB4 [mitochondria] + H+ [mitochondria] + NADH [mitochondria] | several | - | ADH5 | -
HMR_1130_REVNo1: (reversible) (No1) | 20-oxo-LTB4 [mitochondria] + H+ [mitochondria] + NADH [mitochondria] + 5.4466e-07 prot_P11766 [extracellular] => 20-OH-LTB4 [mitochondria] + NAD+ [mitochondria] | several | - | ADH5 | -
arm_HMR_1133_REV: (reversible) (arm) | 20-oxo-LTB4 + H2O + NAD+ => pmet_HMR_1133_REV | mitochondria | - | ALDH3A2 or ALDH2 or ALDH1B1 or ALDH9A1 or ALDH7A1 | -
HMR_1133_REVNo1: (reversible) (No1) | 7.9365e-05 prot_P51648 [extracellular] + pmet_HMR_1133_REV [mitochondria] => 20-COOH-LTB4 [mitochondria] + 2 H+ [mitochondria] + NADH [mitochondria] | several | - | ALDH3A2 | -
arm_HMR_1133: (arm) | 20-COOH-LTB4 + 2 H+ + NADH => pmet_HMR_1133 | mitochondria | - | ALDH3A2 or ALDH2 or ALDH1B1 or ALDH9A1 or ALDH7A1 | -
HMR_1133No1: (No1) | 1.1574e-06 prot_P51648 [extracellular] + pmet_HMR_1133 [mitochondria] => 20-oxo-LTB4 [mitochondria] + H2O [mitochondria] + NAD+ [mitochondria] | several | - | ALDH3A2 | -
HMR_1133No2: (No2) | 1.1574e-06 prot_P05091 [extracellular] + pmet_HMR_1133 [mitochondria] => 20-oxo-LTB4 [mitochondria] + H2O [mitochondria] + NAD+ [mitochondria] | several | - | ALDH2 | -
HMR_1133No3: (No3) | 1.1574e-06 prot_P30837 [extracellular] + pmet_HMR_1133 [mitochondria] => 20-oxo-LTB4 [mitochondria] + H2O [mitochondria] + NAD+ [mitochondria] | several | - | ALDH1B1 | -
HMR_1133No4: (No4) | 1.1574e-06 prot_P49189 [extracellular] + pmet_HMR_1133 [mitochondria] => 20-oxo-LTB4 [mitochondria] + H2O [mitochondria] + NAD+ [mitochondria] | several | - | ALDH9A1 | -